. (ModelSEED/MicrobiomeNotebooks): archaetidylserine and archaetidylethanolamine biosynthesis
Organism: Parabacteroides sp. D13
4 reactions.
The model file names no subsystems; reactions are grouped by the subsystem or pathway that their identifiers have in BiGG, VMH, KEGG or MetaCyc, so a group may be only a fragment of its pathway.

reaction | equation | compartment | EC | gene rule | PMID
rxn44084_c0 | (2S)-2,3-bis{[(3R,7R,11R)-3,7,11,15-tetramethylhexadecyl]oxy}propyl phosphate + CTP => 5'-O-[({[(2S)-2,3-bis{[(3R,7R,11R)-3,7,11,15-tetramethylhexadecyl]oxy}propoxy]phosphinato}oxy)phosphinato]cytidine + PPi | cytosol | 2.7.7.67 | - | -
rxn41413_c0 | L-Serine + 5'-O-[({[(2S)-2,3-bis{[(3R,7R,11R)-3,7,11,15-tetramethylhexadecyl]oxy}propoxy]phosphinato}oxy)phosphinato]cytidine => CMP + H+ + (2S,8S,13R,17R,21R)-2-azaniumyl-13,17,21,25-tetramethyl-5-oxido-8-{[(3R,7R,11R)-3,7,11,15-tetramethylhexadecyl]oxy}-4,6,10-trioxa-5-phosphahexacosan-1-oate 5-oxide | cytosol | 2.7.8.38 | - | -
rxn45998_c0 | H+ + (2S,8S,13R,17R,21R)-2-azaniumyl-13,17,21,25-tetramethyl-5-oxido-8-{[(3R,7R,11R)-3,7,11,15-tetramethylhexadecyl]oxy}-4,6,10-trioxa-5-phosphahexacosan-1-oate 5-oxide => CO2 + 2,3-O-phytanyl-sn-glycero-1-phosphoethanolamine | cytosol | - | - | -
rxn21234_c0: archaetidylserine decarboxylase | H+ + (2S,8S,12E,16E,20E)-2-azaniumyl-13,17,21,25-tetramethyl-5-oxido-8-{[(2E,6E,10E)-3,7,11,15-tetramethylhexadeca-2,6,10,14-tetraen-1-yl]oxy}-4,6,10-trioxa-5-phosphahexacosa-12,16,20,24-tetraen-1-oate 5-oxide => CO2 + 2,3-bis-O-geranylgeranyl-sn-glycero-1-phosphoethanolamine | cytosol | - | - | -